# 2-Oxocarboxylic acid metabolism - Thermococcus profundus
KEGG pathway tprf01210
Organism: Thermococcus profundus (Prokaryotes > Archaea > Methanobacteriota > Thermococcus)
Projected from a reference pathway through KEGG orthologs, so not all of it need apply to this organism.
Class: Pathway map

2-Oxocarboxylic acids, also called 2-oxo acids and alpha-keto acids, are the most elementary set of metabolites that includes pyruvate (2-oxopropanoate), 2-oxobutanoate, oxaloacetate (2-oxosuccinate) and 2-oxoglutarate. This diagram illustrates the architecture of chain extension and modification reaction modules for 2-oxocarboxylic acids. The chain extension module RM001 is a tricarboxylic pathway where acetyl-CoA derived carbon is used to extend the chain length by one. The chain modification modules RM002 (including RM032) and RM033, together with a reductive amination step (RC00006 or RC00036), generate basic and branched-chain amino acids, respectively. The modification module RM030 is used in the biosynthesis of glucosinolates, a class of plant secondary metabolites, for conversion to oxime followed by addition of thio-glucose moiety. Furthermore, the chain extension from 2-oxoadipate to 2-oxosuberate is followed by coenzyme B biosynthesis in methonogenic archaea.

## Reactions
* N-Acetylornithine => L-Ornithine. N-Acetylornithine + H2O <=> Acetate + L-Ornithine (R00669, EC 3.5.1.16). Catalysed by acetylornithine deacetylase: A3L09_04350.
* 2-Oxoglutarate <=> L-Glutamate. L-Alanine + 2-Oxoglutarate <=> Pyruvate + L-Glutamate (R00258, EC 2.6.1.2). Catalysed by alanine-synthesizing transaminase: A3L09_08125.
* Links 2-Oxoglutarate + L-Phenylalanine and L-Glutamate + Phenylpyruvate. L-Phenylalanine + 2-Oxoglutarate <=> Phenylpyruvate + L-Glutamate (R00694, EC 2.6.1.1). Catalysed by aspartate aminotransferase: A3L09_03190.
* Links 2-Oxoglutarate + L-Tyrosine and L-Glutamate + 3-(4-Hydroxyphenyl)pyruvate. L-Tyrosine + 2-Oxoglutarate <=> 3-(4-Hydroxyphenyl)pyruvate + L-Glutamate (R00734, EC 2.6.1.1). Catalysed by aspartate aminotransferase: A3L09_03190.
* 2-Oxoglutarate => Succinyl-CoA. 2 Reduced ferredoxin + Succinyl-CoA + CO2 + 2 H+ <=> 2 Oxidized ferredoxin + 2-Oxoglutarate + CoA (R01197, EC 1.2.7.11, 1.2.7.3). Catalysed by 2-oxoglutarate/2-oxoacid ferredoxin oxidoreductase subunit alpha: A3L09_06550, A3L09_06575; 2-oxoglutarate/2-oxoacid ferredoxin oxidoreductase subunit beta: A3L09_06555, A3L09_06580; 2-oxoglutarate ferredoxin oxidoreductase subunit delta: A3L09_06545; 2-oxoglutarate ferredoxin oxidoreductase subunit gamma: A3L09_06570, A3L09_06585.
* 2-Oxoadipate <=> L-2-Aminoadipate. L-2-Aminoadipate + 2-Oxoglutarate <=> 2-Oxoadipate + L-Glutamate (R01939, EC 2.6.1.39). Catalysed by 2-aminoadipate transaminase: A3L09_04975.
* Pyruvate => Acetyl-CoA. 2 Reduced ferredoxin + Acetyl-CoA + CO2 + 2 H+ <=> 2 Oxidized ferredoxin + Pyruvate + CoA (R01196, EC 1.2.7.1, 1.2.7.11). Catalysed by pyruvate ferredoxin oxidoreductase alpha subunit: porA (A3L09_01330); pyruvate ferredoxin oxidoreductase beta subunit: A3L09_01335; pyruvate ferredoxin oxidoreductase delta subunit: porD (A3L09_01325); 2-oxoglutarate/2-oxoacid ferredoxin oxidoreductase subunit alpha: A3L09_06550, A3L09_06575; 2-oxoglutarate/2-oxoacid ferredoxin oxidoreductase subunit beta: A3L09_06555, A3L09_06580; 2-oxoisovalerate/pyruvate ferredoxin oxidoreductase gamma subunit: A3L09_01305.
* 3-Methyl-2-oxobutanoic acid => 2-Methylpropanoyl-CoA. 3-Methyl-2-oxobutanoic acid + CoA + 2 Oxidized ferredoxin <=> 2-Methylpropanoyl-CoA + CO2 + 2 Reduced ferredoxin + H+ (R07160, EC 1.2.7.7). Catalysed by 2-oxoisovalerate ferredoxin oxidoreductase alpha subunit: porA (A3L09_01315); 2-oxoisovalerate ferredoxin oxidoreductase beta subunit: A3L09_01320; 2-oxoisovalerate ferredoxin oxidoreductase delta subunit: vorD (A3L09_01310); 2-oxoisovalerate/pyruvate ferredoxin oxidoreductase gamma subunit: A3L09_01305.
* 2-Oxobutanoate => Propanoyl-CoA. 2 Oxidized ferredoxin + 2-Oxobutanoate + CoA <=> 2 Reduced ferredoxin + Propanoyl-CoA + CO2 + 2 H+ (R01199, EC 1.2.7.1). Catalysed by pyruvate ferredoxin oxidoreductase alpha subunit: porA; pyruvate ferredoxin oxidoreductase beta subunit: A3L09_01335; pyruvate ferredoxin oxidoreductase delta subunit: porD; 2-oxoisovalerate/pyruvate ferredoxin oxidoreductase gamma subunit: A3L09_01305.
* (S)-3-Methyl-2-oxopentanoic acid => (S)-2-Methylbutanoyl-CoA. (S)-3-Methyl-2-oxopentanoic acid + CoA + 2 Oxidized ferredoxin <=> (S)-2-Methylbutanoyl-CoA + CO2 + 2 Reduced ferredoxin + H+ (R08567, EC 1.2.7.7). Catalysed by 2-oxoisovalerate ferredoxin oxidoreductase alpha subunit: porA; 2-oxoisovalerate ferredoxin oxidoreductase beta subunit: A3L09_01320; 2-oxoisovalerate ferredoxin oxidoreductase delta subunit: vorD; 2-oxoisovalerate/pyruvate ferredoxin oxidoreductase gamma subunit: A3L09_01305.
* Oxaloacetate <=> L-Aspartate. L-Aspartate + 2-Oxoglutarate <=> Oxaloacetate + L-Glutamate (R00355, EC 2.6.1.1). Catalysed by aspartate aminotransferase: A3L09_03190.
* 4-Methyl-2-oxopentanoate => 3-Methylbutanoyl-CoA. 4-Methyl-2-oxopentanoate + CoA + 2 Oxidized ferredoxin <=> 3-Methylbutanoyl-CoA + CO2 + 2 Reduced ferredoxin + H+ (R08566, EC 1.2.7.7). Catalysed by 2-oxoisovalerate ferredoxin oxidoreductase alpha subunit: porA; 2-oxoisovalerate ferredoxin oxidoreductase beta subunit: A3L09_01320; 2-oxoisovalerate ferredoxin oxidoreductase delta subunit: vorD; 2-oxoisovalerate/pyruvate ferredoxin oxidoreductase gamma subunit: A3L09_01305.
* L-Alanine <=> Pyruvate. L-Alanine + Glyoxylate <=> Pyruvate + Glycine (R00369, EC 2.6.1.-). Catalysed by 2-aminoadipate transaminase: A3L09_04975.

## Modules complete in this genome
* Pyruvate oxidation, pyruvate => acetyl-CoA (M00307)

## Related pathways
* Citrate cycle (TCA cycle); Arginine biosynthesis; Alanine, aspartate and glutamate metabolism; Glycine, serine and threonine metabolism; Cysteine and methionine metabolism; Lysine biosynthesis; Pyruvate metabolism; Propanoate metabolism; Methane metabolism
